Path2Models BMID000000141303: Synthesis and degradation of ketone bodies
Organism: Mycobacterium intracellulare MOTT-02
4 reactions and 20 genes.
The model assigns no subsystems; reactions are grouped by the KEGG pathway of their KEGG reaction, so a group may be only a fragment of its pathway. Arrows are two-way because the pipeline did not curate directions.

- H(+) + acetoacetate ⇌ CO(2) + acetone in the intracellular. Acetoacetate carboxy-lyase (acetone-forming) (EC 4.1.1.4), encoded by OCO_33770. KEGG R01366.
- acetoacetate + succinyl-CoA(5-) ⇌ acetoacetyl-CoA(4-) + succinate(2-) in the intracellular. succinyl-CoA:acetoacetate CoA-transferase (EC 2.8.3.5), encoded by OCO_46970. KEGG R00410.
- CoA + acetoacetyl-CoA(4-) ⇌ 2 acetyl-CoA(4-) in the intracellular. Acetyl-CoA:acetyl-CoA C-acetyltransferase (EC 2.3.1.16, 2.3.1.9), encoded by OCO_05130 or OCO_05250 or OCO_05460 or OCO_07240 or OCO_08450 or OCO_09070 or OCO_09450 or OCO_11030 or OCO_13370 or OCO_13650 or OCO_16070 or OCO_16350 or OCO_20840 or OCO_22970 or OCO_26810 or OCO_37660 or OCO_48250. KEGG R00238.
- acetoacetate + acetyl-CoA(4-) ⇌ (3S)-3-hydroxy-3-methylglutaryl-CoA(5-) in the intracellular. (S)-3-hydroxy-3-methylglutaryl-CoA acetoacetate-lyase (acetyl-CoA-forming) (EC 4.1.3.4), encoded by OCO_38770. KEGG R01360.